Valine, leucine and isoleucine degradation in Mageeibacillus indolicus UPII9-5
Subsystem of KBase model GCF_000025225.2, a genome-scale metabolic model of Mageeibacillus indolicus UPII9-5. It holds 7 reactions.
The model file names no subsystems; reactions are grouped by the subsystem or pathway that their identifiers have in BiGG, VMH, KEGG or MetaCyc, so a group may be only a fragment of its pathway.

reaction | equation | compartment | EC | gene rule | PMID
acetyl-CoA:propanoyl-CoA 2-C-acetyltransferase | Acetyl-CoA + Propionyl-CoA -> CoA + 2-Methylacetoacetyl-CoA | cytosol | 2.3.1.16, 2.3.1.9 | - | -
(2S,3S)-3-hydroxy-2-methylbutanoyl-CoA:NAD+ oxidoreductase | NADH + H+ + 2-Methylacetoacetyl-CoA -> NAD + 2-methyl-3-hydroxy-butyryl-CoA | cytosol | 1.1.1.178, 1.1.1.35 | - | -
(2S,3S)-3-Hydroxy-2-methylbutanoyl-CoA hydro-liase | 2-methyl-3-hydroxy-butyryl-CoA -> H2O + Tiglyl-CoA | cytosol | 4.2.1.17 | - | -
L-leucine:NAD+ oxidoreductase(deaminating) | NADH + NH3 + H+ + 4MOP -> H2O + NAD + L-Leucine | cytosol | 1.4.1.9 | - | -
L-Valine:NAD+ oxidoreductase(deaminating) | NADH + NH3 + H+ + 3-Methyl-2-oxobutanoate -> H2O + NAD + L-Valine | cytosol | 1.4.1.-, 1.4.1.23, 1.4.1.9 | - | -
(S)-3-Hydroxy-3-methylglutaryl-CoA hydro-lyase (trans-3-methylglutaconyl-CoA-forming) | HMG-CoA -> H2O + 3-Methylglutaconyl-CoA | cytosol | 4.2.1.18 | - | -
3-Methylcrotonoyl-CoA:carbon-dioxide ligase (ADP-forming) | ADP + Phosphate + H+ + 3-Methylglutaconyl-CoA -> ATP + H2CO3 + Dimethylacryloyl-CoA | cytosol | 6.4.1.4 | - | -